One subsystem of Published model iSO783, a genome-scale metabolic model of Shewanella oneidensis MR-1: 2 reactions and 2 genes.
The model file names no subsystems; reactions are grouped by the subsystem or pathway that their identifiers have in BiGG, VMH, KEGG or MetaCyc, so a group may be only a fragment of its pathway.

reaction | equation | compartment | EC | gene rule | PMID
Hydroxyacylglutathione hydrolase | h2o + lgt-S → gthrd + h + lac-D | cytoplasm | 3.1.2.6 | SO2563 | -
Lactoylglutathione lyase | gthrd + mthgxl → lgt-S | cytoplasm | 4.4.1.5 | SO2044 | -

Genes: SO2563, SO2044

Subsystem: Methylglyoxal Metabolism